A KEGG organism pathway
Organism: Bacillus subtilis subsp. natto BEST195 (Prokaryotes > Bacteria > Bacilli > Bacillus)
Genes are placed on KEGG's reference pathway by orthology. The organism may not use every step.

[Reaction sequence 1]
Step 1: Acetyl-[acyl-carrier protein] + Malonyl-[acyl-carrier protein] => Acetoacetyl-[acp]. Acetyl-[acyl-carrier protein] + Malonyl-[acyl-carrier protein] <=> Acetoacetyl-[acp] + CO2 + Acyl-carrier protein (R04355, EC 2.3.1.179). Catalysed by 3-oxoacyl-[acyl-carrier-protein] synthase II: fabF (BSNT_07571).
Step 2: Acetoacetyl-[acp] <=> (3R)-3-Hydroxybutanoyl-[acyl-carrier protein]. (3R)-3-Hydroxybutanoyl-[acyl-carrier protein] + NADP+ <=> Acetoacetyl-[acp] + NADPH + H+ (R04533, EC 1.1.1.100). Catalysed by 3-oxoacyl-[acyl-carrier protein] reductase: fabG (BSNT_08102), ymfI (BSNT_08201), ytkK (BSNT_09357), BSNT_09783.
Step 3: (3R)-3-Hydroxybutanoyl-[acyl-carrier protein] <=> But-2-enoyl-[acyl-carrier protein]. (3R)-3-Hydroxybutanoyl-[acyl-carrier protein] <=> But-2-enoyl-[acyl-carrier protein] + H2O (R04428, EC 4.2.1.59). Catalysed by 3-hydroxyacyl-[acyl-carrier-protein] dehydratase: ycsD (BSNT_06747), ywpB (BSNT_10287).
Step 4: But-2-enoyl-[acyl-carrier protein] <=> Butyryl-[acp]. Butyryl-[acp] + NAD+ <=> But-2-enoyl-[acyl-carrier protein] + NADH + H+ (R04429, EC 1.3.1.9). Catalysed by enoyl-[acyl-carrier protein] reductase I: fabI (BSNT_07615). Alternatively: Butyryl-[acp] + NADP+ <=> But-2-enoyl-[acyl-carrier protein] + NADPH + H+ (R04430, EC 1.3.1.10, 1.3.1.104). Catalysed by enoyl-[acyl-carrier protein] reductase I: fabI; enoyl-[acyl-carrier protein] reductase III: fabL (BSNT_07250).
Step 5: Butyryl-[acp] + Malonyl-[acyl-carrier protein] => 3-Oxohexanoyl-[acp]. Butyryl-[acp] + Malonyl-[acyl-carrier protein] <=> 3-Oxohexanoyl-[acp] + CO2 + Acyl-carrier protein (R04952, EC 2.3.1.179). Catalysed by 3-oxoacyl-[acyl-carrier-protein] synthase II: fabF.
Step 6: 3-Oxohexanoyl-[acp] <=> (3R)-3-Hydroxyhexanoyl-[acyl-carrier protein]. (3R)-3-Hydroxyhexanoyl-[acyl-carrier protein] + NADP+ <=> 3-Oxohexanoyl-[acp] + NADPH + H+ (R04953, EC 1.1.1.100). Catalysed by 3-oxoacyl-[acyl-carrier protein] reductase: fabG, ymfI, ytkK, BSNT_09783.
Step 7: (3R)-3-Hydroxyhexanoyl-[acyl-carrier protein] <=> trans-Hex-2-enoyl-[acp]. (3R)-3-Hydroxyhexanoyl-[acyl-carrier protein] <=> trans-Hex-2-enoyl-[acp] + H2O (R04954, EC 4.2.1.59). Catalysed by 3-hydroxyacyl-[acyl-carrier-protein] dehydratase: ycsD, ywpB.
Step 8: trans-Hex-2-enoyl-[acp] <=> Hexanoyl-[acp]. Hexanoyl-[acp] + NAD+ <=> trans-Hex-2-enoyl-[acp] + NADH + H+ (R04955, EC 1.3.1.9). Catalysed by enoyl-[acyl-carrier protein] reductase I: fabI. Alternatively: Hexanoyl-[acp] + NADP+ <=> trans-Hex-2-enoyl-[acp] + NADPH + H+ (R04956, EC 1.3.1.10, 1.3.1.104). Catalysed by enoyl-[acyl-carrier protein] reductase I: fabI; enoyl-[acyl-carrier protein] reductase III: fabL.
Step 9: Hexanoyl-[acp] + Malonyl-[acyl-carrier protein] => 3-Oxooctanoyl-[acp]. Hexanoyl-[acp] + Malonyl-[acyl-carrier protein] <=> 3-Oxooctanoyl-[acp] + CO2 + Acyl-carrier protein (R04957, EC 2.3.1.179). Catalysed by 3-oxoacyl-[acyl-carrier-protein] synthase II: fabF.
Step 10: 3-Oxooctanoyl-[acp] <=> (3R)-3-Hydroxyoctanoyl-[acyl-carrier protein]. (3R)-3-Hydroxyoctanoyl-[acyl-carrier protein] + NADP+ <=> 3-Oxooctanoyl-[acp] + NADPH + H+ (R04536, EC 1.1.1.100). Catalysed by 3-oxoacyl-[acyl-carrier protein] reductase: fabG, ymfI, ytkK, BSNT_09783.
Step 11: (3R)-3-Hydroxyoctanoyl-[acyl-carrier protein] <=> trans-Oct-2-enoyl-[acp]. (3R)-3-Hydroxyoctanoyl-[acyl-carrier protein] <=> trans-Oct-2-enoyl-[acp] + H2O (R04537, EC 4.2.1.59). Catalysed by 3-hydroxyacyl-[acyl-carrier-protein] dehydratase: ycsD, ywpB.
Step 12: trans-Oct-2-enoyl-[acp] <=> Octanoyl-[acp]. Octanoyl-[acp] + NAD+ <=> trans-Oct-2-enoyl-[acp] + NADH + H+ (R04958, EC 1.3.1.9). Catalysed by enoyl-[acyl-carrier protein] reductase I: fabI. Alternatively: Octanoyl-[acp] + NADP+ <=> trans-Oct-2-enoyl-[acp] + NADPH + H+ (R04959, EC 1.3.1.10, 1.3.1.104). Catalysed by enoyl-[acyl-carrier protein] reductase I: fabI; enoyl-[acyl-carrier protein] reductase III: fabL.
Step 13: Octanoyl-[acp] + Malonyl-[acyl-carrier protein] => 3-Oxodecanoyl-[acp]. Octanoyl-[acp] + Malonyl-[acyl-carrier protein] <=> 3-Oxodecanoyl-[acp] + CO2 + Acyl-carrier protein (R04960, EC 2.3.1.179). Catalysed by 3-oxoacyl-[acyl-carrier-protein] synthase II: fabF.
Step 14: 3-Oxodecanoyl-[acp] <=> (3R)-3-Hydroxydecanoyl-[acyl-carrier protein]. (3R)-3-Hydroxydecanoyl-[acyl-carrier protein] + NADP+ <=> 3-Oxodecanoyl-[acp] + NADPH (R04534, EC 1.1.1.100). Catalysed by 3-oxoacyl-[acyl-carrier protein] reductase: fabG, ymfI, ytkK, BSNT_09783.
Step 15: (3R)-3-Hydroxydecanoyl-[acyl-carrier protein] <=> trans-Dec-2-enoyl-[acp]. (3R)-3-Hydroxydecanoyl-[acyl-carrier protein] <=> trans-Dec-2-enoyl-[acp] + H2O (R04535, EC 4.2.1.59). Catalysed by 3-hydroxyacyl-[acyl-carrier-protein] dehydratase: ycsD, ywpB.
Step 16: trans-Dec-2-enoyl-[acp] <=> Decanoyl-[acp]. Decanoyl-[acp] + NAD+ <=> trans-Dec-2-enoyl-[acp] + NADH + H+ (R04961, EC 1.3.1.9). Catalysed by enoyl-[acyl-carrier protein] reductase I: fabI. Alternatively: Decanoyl-[acp] + NADP+ <=> trans-Dec-2-enoyl-[acp] + NADPH + H+ (R04962, EC 1.3.1.10, 1.3.1.104). Catalysed by enoyl-[acyl-carrier protein] reductase I: fabI; enoyl-[acyl-carrier protein] reductase III: fabL.
Step 17: Decanoyl-[acp] + Malonyl-[acyl-carrier protein] => 3-Oxododecanoyl-[acp]. Decanoyl-[acp] + Malonyl-[acyl-carrier protein] <=> 3-Oxododecanoyl-[acp] + CO2 + Acyl-carrier protein (R04963, EC 2.3.1.179). Catalysed by 3-oxoacyl-[acyl-carrier-protein] synthase II: fabF.
Step 18: 3-Oxododecanoyl-[acp] <=> (3R)-3-Hydroxydodecanoyl-[acyl-carrier protein]. (3R)-3-Hydroxydodecanoyl-[acyl-carrier protein] + NADP+ <=> 3-Oxododecanoyl-[acp] + NADPH + H+ (R04964, EC 1.1.1.100). Catalysed by 3-oxoacyl-[acyl-carrier protein] reductase: fabG, ymfI, ytkK, BSNT_09783.
Step 19: (3R)-3-Hydroxydodecanoyl-[acyl-carrier protein] <=> trans-Dodec-2-enoyl-[acp]. (3R)-3-Hydroxydodecanoyl-[acyl-carrier protein] <=> trans-Dodec-2-enoyl-[acp] + H2O (R04965, EC 4.2.1.59). Catalysed by 3-hydroxyacyl-[acyl-carrier-protein] dehydratase: ycsD, ywpB.
Step 20: trans-Dodec-2-enoyl-[acp] <=> Dodecanoyl-[acyl-carrier protein]. Dodecanoyl-[acyl-carrier protein] + NAD+ <=> trans-Dodec-2-enoyl-[acp] + NADH + H+ (R04724, EC 1.3.1.9). Catalysed by enoyl-[acyl-carrier protein] reductase I: fabI. Alternatively: Dodecanoyl-[acyl-carrier protein] + NADP+ <=> trans-Dodec-2-enoyl-[acp] + NADPH + H+ (R04725, EC 1.3.1.10, 1.3.1.104). Catalysed by enoyl-[acyl-carrier protein] reductase I: fabI; enoyl-[acyl-carrier protein] reductase III: fabL.
Step 21: Dodecanoyl-[acyl-carrier protein] + Malonyl-[acyl-carrier protein] => 3-Oxotetradecanoyl-[acp]. Dodecanoyl-[acyl-carrier protein] + Malonyl-[acyl-carrier protein] <=> 3-Oxotetradecanoyl-[acp] + CO2 + Acyl-carrier protein (R04726, EC 2.3.1.179). Catalysed by 3-oxoacyl-[acyl-carrier-protein] synthase II: fabF.
Step 22: 3-Oxotetradecanoyl-[acp] <=> (3R)-3-Hydroxytetradecanoyl-[acyl-carrier protein]. (3R)-3-Hydroxytetradecanoyl-[acyl-carrier protein] + NADP+ <=> 3-Oxotetradecanoyl-[acp] + NADPH + H+ (R04566, EC 1.1.1.100). Catalysed by 3-oxoacyl-[acyl-carrier protein] reductase: fabG, ymfI, ytkK, BSNT_09783.
Step 23: (3R)-3-Hydroxytetradecanoyl-[acyl-carrier protein] <=> trans-Tetradec-2-enoyl-[acp]. (3R)-3-Hydroxytetradecanoyl-[acyl-carrier protein] <=> trans-Tetradec-2-enoyl-[acp] + H2O (R04568, EC 4.2.1.59). Catalysed by 3-hydroxyacyl-[acyl-carrier-protein] dehydratase: ycsD, ywpB.
Step 24: trans-Tetradec-2-enoyl-[acp] <=> Tetradecanoyl-[acp]. Tetradecanoyl-[acp] + NAD+ <=> trans-Tetradec-2-enoyl-[acp] + NADH + H+ (R04966, EC 1.3.1.9). Catalysed by enoyl-[acyl-carrier protein] reductase I: fabI. Alternatively: Tetradecanoyl-[acp] + NADP+ <=> trans-Tetradec-2-enoyl-[acp] + NADPH + H+ (R04967, EC 1.3.1.10, 1.3.1.104). Catalysed by enoyl-[acyl-carrier protein] reductase I: fabI; enoyl-[acyl-carrier protein] reductase III: fabL.
Step 25: Tetradecanoyl-[acp] + Malonyl-[acyl-carrier protein] => 3-Oxohexadecanoyl-[acp]. Tetradecanoyl-[acp] + Malonyl-[acyl-carrier protein] <=> 3-Oxohexadecanoyl-[acp] + CO2 + Acyl-carrier protein (R04968, EC 2.3.1.179). Catalysed by 3-oxoacyl-[acyl-carrier-protein] synthase II: fabF.
Step 26: 3-Oxohexadecanoyl-[acp] <=> (3R)-3-Hydroxypalmitoyl-[acyl-carrier protein]. (3R)-3-Hydroxypalmitoyl-[acyl-carrier protein] + NADP+ <=> 3-Oxohexadecanoyl-[acp] + NADPH + H+ (R04543, EC 1.1.1.100). Catalysed by 3-oxoacyl-[acyl-carrier protein] reductase: fabG, ymfI, ytkK, BSNT_09783.
Step 27: (3R)-3-Hydroxypalmitoyl-[acyl-carrier protein] <=> trans-Hexadec-2-enoyl-[acp]. (3R)-3-Hydroxypalmitoyl-[acyl-carrier protein] <=> trans-Hexadec-2-enoyl-[acp] + H2O (R04544, EC 4.2.1.59). Catalysed by 3-hydroxyacyl-[acyl-carrier-protein] dehydratase: ycsD, ywpB.
Step 28: trans-Hexadec-2-enoyl-[acp] <=> Hexadecanoyl-[acp]. Hexadecanoyl-[acp] + NAD+ <=> trans-Hexadec-2-enoyl-[acp] + NADH + H+ (R04969, EC 1.3.1.9). Catalysed by enoyl-[acyl-carrier protein] reductase I: fabI. Alternatively: Hexadecanoyl-[acp] + NADP+ <=> trans-Hexadec-2-enoyl-[acp] + NADPH + H+ (R04970, EC 1.3.1.10, 1.3.1.104). Catalysed by enoyl-[acyl-carrier protein] reductase I: fabI; enoyl-[acyl-carrier protein] reductase III: fabL.

[Reaction sequence 2 (genes listed for only part of it)]
Step 1: Acetyl-CoA <=> Malonyl-CoA. ATP + Acetyl-CoA + HCO3- <=> ADP + Orthophosphate + Malonyl-CoA (R00742, EC 6.4.1.2). Catalysed by acetyl-CoA carboxylase, biotin carboxylase subunit: yngH (BSNT_08412), accC (BSNT_08868); acetyl-CoA carboxylase carboxyl transferase subunit alpha: accA (BSNT_09343); acetyl-CoA carboxylase carboxyl transferase subunit beta: accD (BSNT_09344); acetyl-CoA carboxylase biotin carboxyl carrier protein: BSNT_08411, accB (BSNT_08869).
Step 2: Malonyl-CoA => Malonyl-[acyl-carrier protein]. Malonyl-CoA + Acyl-carrier protein <=> CoA + Malonyl-[acyl-carrier protein] (R01626, EC 2.3.1.39). Catalysed by [acyl-carrier-protein] S-malonyltransferase: fabD (BSNT_08101).
Step 3: From the substrate of step 1: Acetyl-CoA => Acetyl-[acyl-carrier protein]. Reaction R01624. No gene is listed for this step.
Step 4: Acetyl-[acyl-carrier protein] + Malonyl-[acyl-carrier protein] => Acetoacetyl-[acp]. Reaction R04355 (fabF), as in step 1 of reaction sequence 1.
- Alternative to steps 3-4: Acetyl-CoA + Malonyl-[acyl-carrier protein] => Acetoacetyl-[acp]. Acetyl-CoA + Malonyl-[acyl-carrier protein] <=> Acetoacetyl-[acp] + CoA + CO2 (R10707, EC 2.3.1.180). Catalysed by 3-oxoacyl-[acyl-carrier-protein] synthase III: fabHB (BSNT_07454), fabHA (BSNT_07570).

[Further reactions]
- Hexadecanoic acid => Palmitoyl-CoA. ATP + Hexadecanoic acid + CoA <=> AMP + Palmitoyl-CoA + Diphosphate (R01280, EC 6.2.1.3). Catalysed by long-chain-fatty-acid---CoA ligase: yhfL (BSNT_07464), lcfA (BSNT_09276).
- Acyl-[acyl-carrier protein] + Malonyl-[acyl-carrier protein] => 3-Oxoacyl-[acyl-carrier protein]. Acyl-[acyl-carrier protein] + Malonyl-[acyl-carrier protein] <=> 3-Oxoacyl-[acyl-carrier protein] + CO2 + Acyl-carrier protein (R02768, EC 2.3.1.179). Catalysed by 3-oxoacyl-[acyl-carrier-protein] synthase II: fabF.
- 3-Oxoacyl-[acyl-carrier protein] <=> (3R)-3-Hydroxyacyl-[acyl-carrier protein]. (3R)-3-Hydroxyacyl-[acyl-carrier protein] + NADP+ <=> 3-Oxoacyl-[acyl-carrier protein] + NADPH + H+ (R02767, EC 1.1.1.100). Catalysed by 3-oxoacyl-[acyl-carrier protein] reductase: fabG, ymfI, ytkK, BSNT_09783.
- (3R)-3-Hydroxyacyl-[acyl-carrier protein] <=> trans-2,3-Dehydroacyl-[acyl-carrier protein]. (3R)-3-Hydroxyacyl-[acyl-carrier protein] <=> trans-2,3-Dehydroacyl-[acyl-carrier protein] + H2O (R10208, EC 4.2.1.59). Catalysed by 3-hydroxyacyl-[acyl-carrier-protein] dehydratase: ycsD, ywpB.
- trans-2,3-Dehydroacyl-[acyl-carrier protein] <=> Acyl-[acyl-carrier protein]. Acyl-[acyl-carrier protein] + NAD+ <=> trans-2,3-Dehydroacyl-[acyl-carrier protein] + NADH + H+ (R01403, EC 1.3.1.9). Catalysed by enoyl-[acyl-carrier protein] reductase I: fabI.
- trans-2,3-Dehydroacyl-[acyl-carrier protein] <=> Acyl-[acyl-carrier protein]. Acyl-[acyl-carrier protein] + NADP+ <=> trans-2,3-Dehydroacyl-[acyl-carrier protein] + NADPH + H+ (R01404, EC 1.3.1.10, 1.3.1.104). Catalysed by enoyl-[acyl-carrier protein] reductase I: fabI; enoyl-[acyl-carrier protein] reductase III: fabL.
- Hexadecanoyl-[acp] + Malonyl-[acyl-carrier protein] => 3-Oxostearoyl-[acp]. Hexadecanoyl-[acp] + Malonyl-[acyl-carrier protein] <=> 3-Oxostearoyl-[acp] + Acyl-carrier protein + CO2 (R07762, EC 2.3.1.179). Catalysed by 3-oxoacyl-[acyl-carrier-protein] synthase II: fabF.
- 3-Oxostearoyl-[acp] <=> (3R)-3-Hydroxyoctadecanoyl-[acyl-carrier protein]. 3-Oxostearoyl-[acp] + NADPH + H+ <=> (3R)-3-Hydroxyoctadecanoyl-[acyl-carrier protein] + NADP+ (R07763, EC 1.1.1.100). Catalysed by 3-oxoacyl-[acyl-carrier protein] reductase: fabG, ymfI, ytkK, BSNT_09783.
- (3R)-3-Hydroxyoctadecanoyl-[acyl-carrier protein] <=> (2E)-Octadecenoyl-[acp]. (3R)-3-Hydroxyoctadecanoyl-[acyl-carrier protein] <=> (2E)-Octadecenoyl-[acp] + H2O (R07764, EC 2.3.1.-, 4.2.1.-). Catalysed by 3-hydroxyacyl-[acyl-carrier-protein] dehydratase: ycsD, ywpB.
- (2E)-Octadecenoyl-[acp] <=> Octadecanoyl-[acyl-carrier protein]. (2E)-Octadecenoyl-[acp] + NADH + H+ <=> Octadecanoyl-[acyl-carrier protein] + NAD+ (R07765, EC 1.3.1.9). Catalysed by enoyl-[acyl-carrier protein] reductase I: fabI.
- Long-chain fatty acid => Long-chain acyl-CoA. ATP + Long-chain fatty acid + CoA <=> AMP + Diphosphate + Long-chain acyl-CoA (R00390, EC 6.2.1.3). Catalysed by long-chain-fatty-acid---CoA ligase: yhfL, lcfA.

[Other genes on the map]
- acpP (BSNT_08103): acyl carrier protein [K02078]

The pathway described above: Fatty acid biosynthesis - Bacillus subtilis subsp. natto BEST195
KEGG pathway bso00061
Class: Metabolism > Lipid metabolism

[Modules complete in this genome]
- beta-Oxidation, acyl-CoA synthesis (M00086)
- Fatty acid biosynthesis, initiation (M00082)
- Fatty acid biosynthesis, elongation (M00083)
